Organism: Mus musculus
Category: Metabolic
Propagated by homology from PW035689

## Summary
A triglyceride (TG, triacylglycerol, TAG, or triacylglyceride) is an ester derived from glycerol and three fatty acids. Triglycerides are the main constituents of body fat in humans and other animals, as well as vegetable fat. They are also present in the blood to enable the bidirectional transference of adipose fat and blood glucose from the liver, and are a major component of human skin oils. (Wikipedia) De novo biosynthesis of triglycerides is also known as the phosphatidic acid pathway, and it is mainly associated with the liver and adipose tissue. All membrane-localized enzymes are coloured dark green in the image. First, dihydroxyacetone phosphate (or glycerone phosphate) from glycolysis is used by the cytosolic enzyme glycerol-3-phosphate dehydrogenase [NAD(+)] to synthesize sn-glycerol 3-phosphate. Second, the mitochondrial outer membrane enzyme glycerol-3-phosphate acyltransferase esterifies an acyl-group to the sn-1 position of sn-glycerol 3-phosphate to form 1-acyl-sn-glycerol 3-phosphate (lysophosphatidic acid or LPA). The next three steps are localized to the endoplasmic reticulum membrane. The enzyme 1-acyl-sn-glycerol-3-phosphate acyltransferase converts LPA into phosphatidic acid (1,2-diacyl-sn-glycerol 3-phosphate) by esterifying an acyl-group to the sn-2 position of the glycerol backbone. Next, magnesium-dependent phosphatidate phosphatase catalyzes the conversion of phosphatidic acid into diacylglycerol. Last, the enzyme diacylglycerol O-acyltransferase synthesizes triacylglycerol from diacylglycerol and a fatty acyl-CoA.

## Reactions among these elements
1. Dihydroxyacetone phosphate + NADH => Glycerol 3-phosphate + NAD; catalyst: Glycerol-3-phosphate dehydrogenase [NAD(+)], cytoplasmic (Gpd1)
2. Eicosadienoyl-CoA + Glycerol 3-phosphate => Coenzyme A + LysoPA(20:2(11Z,14Z)/0:0); catalyst: Glycerol-3-phosphate acyltransferase (Gpam)
3. LysoPA(20:2(11Z,14Z)/0:0) + Adrenoyl-CoA => Coenzyme A + PA(20:2(11Z,14Z)/22:4(7Z,10Z,13Z,16Z)); catalyst: 1-Acyl-sn-glycerol-3-phosphate acyltransferase (Agpat2)
4. PA(20:2(11Z,14Z)/22:4(7Z,10Z,13Z,16Z)) + Water => DG(20:2(11Z,14Z)/22:4(7Z,10Z,13Z,16Z)/0:0) + Phosphate; catalyst: Phosphatidate phosphatase (Lpin1)
5. DG(20:2(11Z,14Z)/22:4(7Z,10Z,13Z,16Z)/0:0) + Dihomo-γ-Linolenoyl-CoA => TG(20:2(11Z,14Z)/22:4(7Z,10Z,13Z,16Z)/20:3(8Z,11Z,14Z)) + Coenzyme A; catalyst: Diacylglycerol O-acyltransferase

## Proteins
Glycerol-3-phosphate dehydrogenase [NAD(+)], cytoplasmic (Gpd1, P13707); Glycerol-3-phosphate dehydrogenase [NAD(+)], cytoplasmic (Gpd1, Q5DTS5); Glycerol-3-phosphate acyltransferase; 1-acyl-sn-glycerol-3-phosphate acyltransferase

## Genes in the diagram
Gpam, Agpat1, Lpin1, Dgat1

## Metabolites
Adrenoyl-CoA; Coenzyme A; DG(20:2(11Z,14Z)/22:4(7Z,10Z,13Z,16Z)/0:0); Dihomo-γ-Linolenoyl-CoA; Dihydroxyacetone phosphate; Eicosadienoyl-CoA; Glycerol 3-phosphate; Hydrogen Ion; LysoPA(20:2(11Z,14Z)/0:0); NAD; NADH; PA(20:2(11Z,14Z)/22:4(7Z,10Z,13Z,16Z)); Phosphate; TG(20:2(11Z,14Z)/22:4(7Z,10Z,13Z,16Z)/20:3(8Z,11Z,14Z)); Water

Pathway: De Novo Triacylglycerol Biosynthesis TG(20:2(11Z,14Z)/22:4(7Z,10Z,13Z,16Z)/20:3(8Z,11Z,14Z)) (PW142874)